allOutput (diCenzo-GC/S_meliloti_pSymA_swapping): Pyruvate metabolism
Organism: an organism or community that the file does not name
10 reactions and 18 genes.
The model file names no subsystems; reactions are grouped by the subsystem or pathway that their identifiers have in BiGG, VMH, KEGG or MetaCyc, so a group may be only a fragment of its pathway.

reaction | equation | compartment | EC | gene rule | PMID
rxn00227_c0: Acetyl phosphate phosphohydrolase | H2O + Acetylphosphate -> 2 H+ + Phosphate + Acetate | cytosol | 3.6.1.7 | smb20590 | -
rxn00330_c0: L-Malate glyoxylate-lyase (CoA-acetylating) | H2O + Glyoxalate + Acetyl-CoA -> CoA + H+ + L-Malate | cytosol | 2.3.3.9, 4.1.3.2 | smc02581 or (smc02581) | -
rxn00159_c0: (S)-Malate:NADP+ oxidoreductase(oxaloacetate-decarboxylating) | NAD + L-Malate -> NADH + CO2 + Pyruvate | cytosol | 1.1.1.38, 1.1.1.39 | smc00169 or (smc00169) | -
rxn00145_c0: (S)-Lactate:ferricytochrome-c 2-oxidoreductase | 2 Cytochrome c3+ + L-Lactate <-> 2 H+ + Pyruvate + 2 Cytochrome c2+ | cytosol | 1.1.2.3 | (smc01740 or smc01712 or smb20850) or ((smc01740 or smc01712)) | -
rxn00146: (R)-Lactate:ferricytochrome-c 2-oxidoreductase | Cytochrome c3+ + D-Lactate <-> H+ + Pyruvate + Cytochrome c2+ | cytosol | 1.1.2.4 | smc01455 or smc01455 | -
rxn00151_c0: ATP:pyruvate,orthophosphate phosphotransferase | H+ + Phosphate + Pyruvate + ATP <-> PPi + AMP + Phosphoenolpyruvate | cytosol | 2.7.9.1 | smc00025 or (smc00025) | -
rxn00161_c0: (S)-Malate:NADP+ oxidoreductase(oxaloacetate-decarboxylating) | NADP + L-Malate -> NADPH + CO2 + Pyruvate | cytosol | 1.1.1.40 | smc01126 or (smc01126) | -
rxn01053_c0: (S)-lactaldehyde:NAD+ oxidoreductase | NAD + H2O + L-Lactaldehyde <-> NADH + 2 H+ + L-Lactate | cytosol | 1.2.1.-, 1.2.1.21, 1.2.1.22 | ((smc04385 or smb20891) or (smc02322 and smc02322)) or (((smc04385) or (smc02322 and smc02322)) or ((Annotated_BL225C.CDS.3971 or Annotated_BL225C.CDS.12091))) | -
rxn01274_c0: S-(2-Hydroxyacyl)glutathione hydrolase | H2O + (R)-S-Lactoylglutathione -> GSH + H+ + D-Lactate | cytosol | 3.1.2.6 | (smc00708 or smb20991 or smb20992) or ((smc00708)) | -
rxn01834_c0: S Lactoylglutathione methylglyoxal lyase isomerizing | (R)-S-Lactoylglutathione <-> GSH + 2-Oxopropanal | cytosol | 4.4.1.5 | smc00290 or (smc00290) | -